Cardiolipin Biosynthesis CL(10:0/15:0/18:2(9Z,11Z)/19:0) (SMP0599748)

Organism: Rattus norvegicus
Category: Metabolite Pathway / Metabolic
Propagated by homology from SMP0177888

Description:
Cardiolipin (CL) is an important component of the inner mitochondrial membrane where it constitutes about 20% of the total lipid composition. It is essential for the optimal function of numerous enzymes that are involved in mitochondrial energy metabolism (Wikipedia). Cardiolipin biosynthesis occurs mainly in the mitochondria, but there also exists an alternative synthesis route for CDP-diacylglycerol that takes place in the endoplasmic reticulum. This second route may supplement this pathway. All membrane-localized enzymes are coloured dark green in the image. First, dihydroxyacetone phosphate (or glycerone phosphate) from glycolysis is used by the cytosolic enzyme glycerol-3-phosphate dehydrogenase [NAD(+)] to synthesize sn-glycerol 3-phosphate. Second, the mitochondrial outer membrane enzyme glycerol-3-phosphate acyltransferase esterifies an acyl-group to the sn-1 position of sn-glycerol 3-phosphate to form 1-acyl-sn-glycerol 3-phosphate (lysophosphatidic acid or LPA). Third, the enzyme 1-acyl-sn-glycerol-3-phosphate acyltransferase converts LPA into phosphatidic acid (PA or 1,2-diacyl-sn-glycerol 3-phosphate) by esterifying an acyl-group to the sn-2 position of the glycerol backbone. PA is then transferred to the inner mitochondrial membrane to continue cardiolipin synthesis. Fourth, magnesium-dependent phosphatidate cytidylyltransferase catalyzes the conversion of PA into CDP-diacylglycerol. Fifth, CDP-diacylglycerol--glycerol-3-phosphate 3-phosphatidyltransferase synthesizes phosphatidylglycerophosphate (PGP). Sixth, phosphatidylglycerophosphatase and protein-tyrosine phosphatase dephosphorylates PGP to form phosphatidylglycerol (PG). Last, cardiolipin synthase catalyzes the synthesis of cardiolipin by transferring a phosphatidyl group from a second CDP-diacylglycerol to PG. It requires a divalent metal cation cofactor.

References:
PMID 15057822, PMID 22673903, PMID 15489334, PMID 15632090